One subsystem of Lactobacillus reuteri DSM 20016 (Tjmoutinho/Lactobacillus), a genome-scale metabolic model of Limosilactobacillus reuteri subsp. reuteri JCM 1112 = DSM 20016: 3 reactions and 2 genes.
The model file names no subsystems; reactions are grouped by the subsystem or pathway that their identifiers have in BiGG, VMH, KEGG or MetaCyc, so a group may be only a fragment of its pathway.

1. 1D-myo-Inositol 1-phosphate phosphohydrolase, EC 3.1.3.25
   H2O + Inositol 1-phosphate → Phosphate + L-Inositol  (cytosol)
   Genes: 557436_._4_._peg_._651

2. 1D-myo-Inositol 4-phosphate phosphohydrolase, EC 3.1.3.25
   H2O + Inositol 4-phosphate → Phosphate + L-Inositol  (cytosol)
   Genes: 557436_._4_._peg_._651

3. 3D-(3,5/4)-Trihydroxycyclohexane-1,2-dione acylhydrolase (decyclizing), EC 3.7.1.-, 3.7.1.22
   H2O + DKDI → H+ + 5-Deoxy glucuronic acid  (cytosol)
   Genes: 557436_._4_._peg_._1733

Genes: 557436_._4_._peg_._651, 557436_._4_._peg_._1733

Subsystem: Inositol phosphate metabolism